1587.750 (emmamglass/ProbioticsAndWomensHealth): Thiamine metabolism
Organism: Lactobacillus helveticus
6 reactions and 7 genes.
The model file names no subsystems; reactions are grouped by the subsystem or pathway that their identifiers have in BiGG, VMH, KEGG or MetaCyc, so a group may be only a fragment of its pathway.
Identifiers like lhr:R0052_11330 are KEGG genes, often of other species, which seem to stand in for this genome's matching genes.

- Toxopyrimidine + ATP ⇌ ADP + H+ + 4-Amino-5-phosphomethyl-2-methylpyrimidine in the cytosol. Hydroxymethylpyrimidine Kinase (Phosphorylating) (EC 2.7.1.49), encoded by lhr:R0052_11330.
- 4-Amino-5-phosphomethyl-2-methylpyrimidine + ATP ⇌ 4-Amino-2-methyl-5-diphosphomethylpyrimidine + ADP in the cytosol. Hydroxymethylpyrimidine Phosphokinase (EC 2.7.4.7), encoded by lhr:R0052_11330.
- Pyruvate + H+ + Glyceraldehyde3-phosphate → 1-deoxy-D-xylulose5-phosphate + CO2 in the cytosol. 1-Deoxy-D-Xylulose-5-Phosphate Synthase (EC 2.2.1.7), encoded by lhr:R0052_01915.
- Thiamine phosphate + H2O → Thiamin + Phosphate + H+ in the cytosol. Rxnqt-4191.D (EC 3.1.3.-, 3.1.3.100, 3.1.3.2), encoded by lhr:R0052_04485 or psuu:Psuf_007680 or ise:JBKA6_1353 or llm:llmg_1854.
- ATP + Thiamin ⇌ AMP + TPP + H+ in the cytosol. Thiamine Pyrophosphokinase (EC 2.7.6.2), encoded by lhr:R0052_04495.
- TPP + H2O ⇌ Phosphate + H+ + Thiamine phosphate in the cytosol. Thiamin Diphosphate Phosphohydrolase (EC 3.6.1.15), encoded by lhr:R0052_04485 or psuu:Psuf_007680 or ise:JBKA6_1353.

Genes: lhr:R0052_04485, psuu:Psuf_007680, ise:JBKA6_1353, llm:llmg_1854, lhr:R0052_11330, lhr:R0052_04495, lhr:R0052_01915